Leptolyngbya_sp.O-77 (paromita98/RECONSTRUCTION-OF-GENOME-SCALE-METABOLIC-MODEL): tunicamycin biosynthesis
Organism: an organism or community that the file does not name
30 reactions and 2 genes.

1. NAD+ phosphohydrolase (rxn00076_c0), EC 3.6.1.23, 3.6.1.9, 3.6.1.19
   H2O + NAD → 2 H+ + AMP + Nicotinamide ribonucleotide  (cytosol)
   Genes: NZ_AP017367_1_2453123_2452545

2. Nicotinamide ribonucleotide phosphohydrolase (rxn01670_c0), EC 3.1.3.5
   H2O + Nicotinamide ribonucleotide → Phosphate + N-Ribosylnicotinamide  (cytosol)
   Genes: NZ_AP017367_1_789220_788393

3. FAD nucleotidohydrolase (rxn00121_c0), EC 3.6.1.23, 3.6.1.9, 3.6.1.19
   H2O + FAD → 2 H+ + AMP + FMN  (cytosol)
   Genes: NZ_AP017367_1_2453123_2452545

4. Adenosine 5'-monophosphate phosphohydrolase (rxn00132_c0), EC 3.1.3.5
   H2O + AMP → Phosphate + Adenosine  (cytosol)
   Genes: NZ_AP017367_1_789220_788393

5. UDP-glucose glucophosphohydrolase (rxn00212_c0), EC 3.6.1.23, 3.6.1.9, 3.6.1.19
   H2O + UDP-glucose → 2 H+ + UMP + Glucose-1-phosphate  (cytosol)
   Genes: NZ_AP017367_1_2453123_2452545

6. Uridine 5'-monophosphate phosphohydrolase (rxn00708_c0), EC 3.1.3.5
   H2O + UMP → Phosphate + Uridine  (cytosol)
   Genes: NZ_AP017367_1_789220_788393

7. GTP diphosphohydrolase (diphosphate-forming) (rxn00301_c0), EC 3.6.1.23, 3.6.1.9, 3.6.1.19
   H2O + GTP → PPi + 2 H+ + GMP  (cytosol)
   Genes: NZ_AP017367_1_2453123_2452545

8. Guanosine 5'-monophosphate phosphohydrolase (rxn00913_c0), EC 3.1.3.5
   H2O + GMP → Phosphate + Guanosine  (cytosol)
   Genes: NZ_AP017367_1_789220_788393

9. 3'-phosphoadenylyl-sulfate sulfohydrolase (rxn00359_c0), EC 3.6.1.23, 3.6.1.9, 3.6.1.19
   H2O + 3-phosphoadenylylsulfate → 2 H+ + Adenosine 3-5-bisphosphate + Sulfate  (cytosol)
   Genes: NZ_AP017367_1_2453123_2452545

10. Cytidine-5'-monophosphate phosphohydrolase (rxn00363_c0), EC 3.1.3.5
   H2O + CMP → Phosphate + Cytidine  (cytosol)
   Genes: NZ_AP017367_1_789220_788393

11. Uridine triphosphate pyrophosphohydrolase (rxn00463_c0), EC 3.6.1.23, 3.6.1.9, 3.6.1.19
   H2O + UTP → PPi + 2 H+ + UMP  (cytosol)
   Genes: NZ_AP017367_1_2453123_2452545

12. Inosine 5'-triphosphate pyrophosphohydrolase (rxn00514_c0), EC 3.6.1.23, 3.6.1.9, 3.6.1.19
   H2O + ITP → PPi + 2 H+ + IMP  (cytosol)
   Genes: NZ_AP017367_1_2453123_2452545

13. Inosine 5'-monophosphate phosphohydrolase (rxn00831_c0), EC 3.1.3.5
   H2O + IMP → Phosphate + Inosine  (cytosol)
   Genes: NZ_AP017367_1_789220_788393

14. Thymidylate 5'-phosphohydrolase (rxn01145_c0), EC 3.1.3.5
   H2O + dTMP → Phosphate + Thymidine  (cytosol)
   Genes: NZ_AP017367_1_789220_788393

15. 2'-Deoxycytidine 5'-monophosphate phosphohydrolase (rxn01218_c0), EC 3.1.3.5
   H2O + dCMP → Phosphate + Deoxycytidine  (cytosol)
   Genes: NZ_AP017367_1_789220_788393

16. 2'-Deoxyguanosine 5'-triphosphate diphosphohydrolase (rxn01351_c0), EC 3.6.1.23, 3.6.1.9, 3.6.1.19
   H2O + dGTP → PPi + 2 H+ + dGMP  (cytosol)
   Genes: NZ_AP017367_1_2453123_2452545

17. 2'-Deoxyguanosine 5'-monophosphate phosphohydrolase (rxn01445_c0), EC 3.1.3.5
   H2O + dGMP → Phosphate + Deoxyguanosine  (cytosol)
   Genes: NZ_AP017367_1_789220_788393

18. 2'-Deoxyadenosine 5'-monophosphate phosphohydrolase (rxn01507_c0), EC 3.1.3.5
   H2O + dAMP → Phosphate + Deoxyadenosine  (cytosol)
   Genes: NZ_AP017367_1_789220_788393

19. dUTP nucleotidohydrolase (rxn01519_c0), EC 3.6.1.23, 3.6.1.9, 3.6.1.19
   H2O + dUTP → PPi + 2 H+ + dUMP  (cytosol)
   Genes: NZ_AP017367_1_2453123_2452545

20. 2'-Deoxyuridine 5'-monophosphate phosphohydrolase (rxn01521_c0), EC 3.1.3.5
   H2O + dUMP → Phosphate + Deoxyuridine  (cytosol)
   Genes: NZ_AP017367_1_789220_788393

21. XTP pyrophosphohydrolase (rxn01962_c0), EC 3.6.1.23, 3.6.1.9, 3.6.1.19
   H2O + XTP → PPi + 2 H+ + XMP  (cytosol)
   Genes: NZ_AP017367_1_2453123_2452545

22. Xanthosine 5'-phosphate phosphohydrolase (rxn01961_c0), EC 3.1.3.5
   H2O + XMP → Phosphate + Xanthosine  (cytosol)
   Genes: NZ_AP017367_1_789220_788393

23. Deamino-NAD+ nucleotidohydrolase (rxn02154_c0), EC 3.6.1.23, 3.6.1.9, 3.6.1.19
   H2O + Deamido-NAD → 2 H+ + AMP + Nicotinate ribonucleotide  (cytosol)
   Genes: NZ_AP017367_1_2453123_2452545

24. Nicotinate D-ribonucleotide phosphohydrolase (rxn02400_c0), EC 3.1.3.5
   H2O + Nicotinate ribonucleotide → Phosphate + Nicotinate D-ribonucleoside  (cytosol)
   Genes: NZ_AP017367_1_789220_788393

25. Dephospho-CoA nucleotidohydrolase (rxn02176_c0), EC 3.6.1.23, 3.6.1.9, 3.6.1.19
   H2O + Dephospho-CoA → 2 H+ + AMP + Phosphopantetheine  (cytosol)
   Genes: NZ_AP017367_1_2453123_2452545

26. 2'-Deoxyinosine-5'-triphosphate pyrophosphohydrolase (rxn02518_c0), EC 3.6.1.23, 3.6.1.9, 3.6.1.19
   H2O + dITP → PPi + 2 H+ + dIMP  (cytosol)
   Genes: NZ_AP017367_1_2453123_2452545

27. 5'-nucleotidase (dIMP) (rxn09010_c0), EC 3.1.3.5
   H2O + dIMP → Phosphate + Deoxyinosine  (cytosol)
   Genes: NZ_AP017367_1_789220_788393

28. 5'-ribonucleotide phosphohydrolase (rxn05050_c0), EC 3.1.3.5
   H2O + 5'-Ribonucleotide → Phosphate + H+ + Ribonucleoside  (cytosol)
   Genes: NZ_AP017367_1_789220_788393

29. Dinucleotide nucleotidohydrolase (rxn05763_c0), EC 3.6.1.23, 3.6.1.9, 3.6.1.19
   H2O + Dinucleotide → 2 Mononucleotide  (cytosol)
   Genes: NZ_AP017367_1_2453123_2452545

30. inosine triphosphate pyrophosphatase (rxn11771_c0), EC 3.6.1.23, 3.6.1.9, 3.6.1.19
   H2O + 6-Thioinosine-5'-triphosphate → PPi + H+ + 6-Thioinosine 5'-monophosphate  (cytosol)
   Genes: NZ_AP017367_1_2453123_2452545